Lysine biosynthesis in an organism or community that the file does not name
Subsystem of bin42.fa_assembly.RAST.mdl (vicru93/Community-scale-metabolic-modelling-in-AD), a genome-scale metabolic model of an organism or community that the file does not name. It holds 6 reactions and 6 genes.
The model file names no subsystems; reactions are grouped by the subsystem or pathway that their identifiers have in BiGG, VMH, KEGG or MetaCyc, so a group may be only a fragment of its pathway.

1. UDP-N-acetylmuramoyl-L-alanyl-D-glutamate:(L)-meso-2,6-diaminoheptanedioate gamma-ligase (ADP-forming) (rxn02011_c0), EC 6.3.2.13
   ATP + meso-2,6-Diaminopimelate + UDP-N-acetylmuramoyl-L-alanyl-D-glutamate -> ADP + Phosphate + H+ + UDP-N-acetylmuramoyl-L-alanyl-D-gamma-glutamyl-meso-2-6-diaminopimelate  (cytosol)
   Genes: bin42.fa_assembly.RAST.CDS.1235 and bin42.fa_assembly.RAST.CDS.1235_mRNA
   Rhea 23679, 23677; KEGG R02788; MetaNetX MNXR138890, MNXR107722

2. UDP-N-acetylmuramoyl-L-alanyl-D-glutamyl-meso-2,6-diaminoheptanedioate:D-alanyl-D-alanine ligase(ADP-forming) (rxn03164_c0), EC 6.3.2.10, 6.3.2.15
   ATP + Ala-Ala + UDP-N-acetylmuramoyl-L-alanyl-D-gamma-glutamyl-meso-2-6-diaminopimelate -> ADP + Phosphate + H+ + UDP-N-acetylmuramoyl-L-alanyl-D-glutamyl-6-carboxy-L-lysyl-D-alanyl- D-alanine  (cytosol)
   Genes: bin42.fa_assembly.RAST.CDS.1086 and bin42.fa_assembly.RAST.CDS.1086_mRNA
   Rhea 28375, 28377; KEGG R04617; MetaNetX MNXR139294

3. L-aspartate-4-semialdehyde hydro-lyase [adding pyruvate and cyclizing; (2S,4S)-4-hydroxy-2,3,4,5-tetrahydrodipicolinate-forming] (rxn40037_c0), EC 4.3.3.7
   Pyruvate + L-Aspartate4-semialdehyde -> H2O + H+ + (2S,4S)-4-Hydroxy-2,3,4,5-tetrahydrodipicolinate  (cytosol)
   Genes: bin42.fa_assembly.RAST.CDS.384 and bin42.fa_assembly.RAST.CDS.384_mRNA
   KEGG R10147; MetaNetX MNXR113514

4. rxn03012 (rxn03012_c0), EC 3.5.99.-
   L-2-Amino-6-oxopimelate -> H2O + H+ + tetrahydrodipicolinate  (cytosol)
   Rhea 24800, 24798; KEGG R04336; MetaNetX MNXR108820, MNXR139271

5. meso-2,6-diaminoheptanedioate carboxy-lyase (L-lysine-forming) (rxn00313_c0), EC 4.1.1.20
   H+ + meso-2,6-Diaminopimelate -> CO2 + L-Lysine  (cytosol)
   Rhea 15102, 15104; KEGG R00451; MetaNetX MNXR97141

6. 2,3,4,5-Tetrahydrodipicolinate:NADP+ oxidoreductase (rxn02929_c0), EC 1.3.1.26
   NADPH + H+ + Dihydrodipicolinate -> NADP + tetrahydrodipicolinate  (cytosol)
   Rhea 35334; KEGG R04199; MetaNetX MNXR142020, MNXR139260

Genes: bin42.fa_assembly.RAST.CDS.1235, bin42.fa_assembly.RAST.CDS.1235_mRNA, bin42.fa_assembly.RAST.CDS.1086, bin42.fa_assembly.RAST.CDS.1086_mRNA, bin42.fa_assembly.RAST.CDS.384, bin42.fa_assembly.RAST.CDS.384_mRNA